De Novo Triacylglycerol Biosynthesis TG(22:0/13:0/8:0) (SMP0108411, PW109453)

Organism: Bos taurus
Category: Metabolic
Propagated by homology from PW027378

Reactions:
1. NADH + Dihydroxyacetone phosphate + Hydrogen Ion => NAD + Glycerol 3-phosphate; catalysed by Glycerol-3-phosphate dehydrogenase [NAD(+)], cytoplasmic (GPD1)
2. Docosanoyl-CoA + Glycerol 3-phosphate => Coenzyme A + LPA(22:0/0:0); catalysed by Dihydroxyacetone phosphate acyltransferase (GNPAT)
3. Transport: LPA(22:0/0:0) [Mitochondrial Outer Membrane] => LPA(22:0/0:0) [Endoplasmic Reticulum Membrane]
4. Tridecanoyl-CoA + LPA(22:0/0:0) => Coenzyme A + PA(22:0/13:0); catalysed by 1-acyl-sn-glycerol-3-phosphate acyltransferase alpha (AGPAT1)
5. PA(22:0/13:0) + Water => Phosphate + DG(22:0/13:0/0:0); catalysed by Lipin 1 (LPIN1)
6. Octanoyl-CoA + DG(22:0/13:0/0:0) => TG(22:0/13:0/8:0) + Coenzyme A; catalysed by Diacylglycerol O-acyltransferase 1 (DGAT1)

Linked pathways:
Glycolysis via Dihydroxyacetone phosphate

Proteins:
Glycerol-3-phosphate dehydrogenase [NAD(+)], cytoplasmic (GPD1, Q5EA88); Dihydroxyacetone phosphate acyltransferase (GNPAT, A4IF87); Lipin 1 (LPIN1, E1BPE8); Diacylglycerol O-acyltransferase 1 (DGAT1, Q8MK44); 1-acyl-sn-glycerol-3-phosphate acyltransferase alpha (AGPAT1, Q95JH2)

Metabolites:
Coenzyme A; DG(22:0/13:0/0:0); Dihydroxyacetone phosphate; Docosanoyl-CoA; Glycerol 3-phosphate; Hydrogen Ion; LPA(22:0/0:0); NAD; NADH; Octanoyl-CoA; PA(22:0/13:0); Phosphate; TG(22:0/13:0/8:0); Tridecanoyl-CoA; Water

Description:
A triglyceride (TG, triacylglycerol, TAG, or triacylglyceride) is an ester derived from glycerol and three fatty acids. Triglycerides are the main constituents of body fat in humans and other animals, as well as vegetable fat. They are also present in the blood to enable the bidirectional transference of adipose fat and blood glucose from the liver, and are a major component of human skin oils (Wikipedia). De novo biosynthesis of triglycerides is also known as the phosphatidic acid pathway, and it is mainly associated with the liver and adipose tissue. All membrane-localized enzymes are coloured dark green in the image. First, dihydroxyacetone phosphate (or glycerone phosphate) from glycolysis is used by the cytosolic enzyme glycerol-3-phosphate dehydrogenase [NAD(+)] to synthesize sn-glycerol 3-phosphate. Second, the mitochondrial outer membrane enzyme glycerol-3-phosphate acyltransferase esterifies an acyl-group to the sn-1 position of sn-glycerol 3-phosphate to form 1-acyl-sn-glycerol 3-phosphate (lysophosphatidic acid or LPA). The next three steps are localized to the endoplasmic reticulum membrane. The enzyme 1-acyl-sn-glycerol-3-phosphate acyltransferase converts LPA into phosphatidic acid (1,2-diacyl-sn-glycerol 3-phosphate) by esterifying an acyl-group to the sn-2 position of the glycerol backbone. Next, magnesium-dependent phosphatidate phosphatase catalyzes the conversion of phosphatidic acid into diacylglycerol. Last, the enzyme diacylglycerol O-acyltransferase synthesizes triacylglycerol from diacylglycerol and a fatty acyl-CoA.

References:
PMID 8944226